One subsystem of AGORA2 Escherichia coli DEC9E, a genome-scale metabolic model of Escherichia coli DEC9E, version 2.01: 15 reactions and 21 genes.

1. 4-amino-5-hydroxymethyl-2-methylpyrimidine synthetase
   5-amino-1-(5-phospho-D-ribosyl)imidazole + H2O -> 4-Amino-5-hydroxymethyl-2-methylpyrimidine + glycolaldehyde + 0.5 O2 + phosphate  (cytosol)
   Genes: BE89_RS02160

2. hydroxymethylpyrimidine kinase (ATP), EC 2.7.1.49
   4-Amino-5-hydroxymethyl-2-methylpyrimidine + ATP -> 4-Amino-2-methyl-5-phosphomethylpyrimidine + ADP + H+  (cytosol)
   Genes: BE89_RS12610

3. phosphomethylpyrimidine kinase, EC 2.7.4.7
   4-Amino-2-methyl-5-phosphomethylpyrimidine + ATP -> 2-Methyl-4-amino-5-hydroxymethylpyrimidine diphosphate + ADP  (cytosol)
   Genes: 868179.3.2777_18.peg

4. thiamine-phosphate diphosphorylase, EC 2.5.1.3
   2-Methyl-4-amino-5-hydroxymethylpyrimidine diphosphate + 4-Methyl-5-(2-phosphoethyl)-thiazole + H+ -> Diphosphate + Thiamin monophosphate  (cytosol)
   Genes: BE89_RS02165

5. Thiamin Phosphatase, EC 3.1.3.1, 3.1.3.100, 3.1.3.2
   H2O + Thiamin monophosphate -> phosphate + Thiamin  (cytosol)

6. thiamine kinase, EC 2.7.1.89
   ATP + Thiamin -> ADP + H+ + Thiamin monophosphate  (cytosol)
   Genes: WP_001116556.1 or BE89_RS18825

7. thiamine-phosphate kinase, EC 2.7.4.16
   ATP + Thiamin monophosphate -> ADP + Thiamine diphosphate  (cytosol)
   Genes: BE89_RS22625 or WP_000742089.1

8. Thiamine-phosphate diphosphorylase
   2-Methyl-4-amino-5-hydroxymethylpyrimidine diphosphate + 4-Methyl-5-[2-(phosphonooxy)ethyl]-1,3-thiazole-2-carboxylate + 2 H+ <-> CO2 + Diphosphate + Thiamin monophosphate  (cytosol)
   Genes: 868179.3.5072_5.peg

9. thiaminase, EC 3.5.99.2
   H2O + Thiamin -> 4-Amino-5-hydroxymethyl-2-methylpyrimidine + 4-Methyl-5-(2-hydroxyethyl)-thiazole + H+  (cytosol)
   Genes: BE89_RS21205 or WP_000766899.1 or WP_001237072.1

10. hydroxyethylthiazole kinase, EC 2.7.1.50
   4-Methyl-5-(2-hydroxyethyl)-thiazole + ATP -> 4-Methyl-5-(2-phosphoethyl)-thiazole + ADP + H+  (cytosol)
   Genes: WP_001195587.1 or BE89_RS12605

11. 4-amino-2-methyl-5-phosphomethylpyrimidine synthetase
   5-amino-1-(5-phospho-D-ribosyl)imidazole + H2O + NAD+ -> 4-Amino-2-methyl-5-phosphomethylpyrimidine + 2 Formate + 3 H+ + NADH  (cytosol)

12. 4-amino-2-methyl-5-phosphomethylpyrimidine synthetase
   5-amino-1-(5-phospho-D-ribosyl)imidazole + S-Adenosyl-L-methionine -> 4-Amino-2-methyl-5-phosphomethylpyrimidine + carbon monoxide + 5-Deoxyadenosine + Formate + 2 H+ + L-methionine  (cytosol)
   Genes: 868179.3.5073_16.peg

13. tRNA uracil 4-sulfurtransferase
   Adenylyl-[ThiS protein] + S-sulfanylcysteine-[IscS protein] + NADPH <-> AMP + HS-[IscS protein] + NADP+ + Thiocarboxy-[ThiS protein]  (cytosol)
   Genes: 868179.3.465_21.peg

14. Thiazole synthase
   1-deoxy-D-xylulose 5-phosphate + Iminoglycine + Thiocarboxy-[ThiS protein] <-> 2-[(2R,5Z)-2-Carboxy-4-methylthiazol-5(2H)-ylidene]ethyl phosphate + 2 H2O + H+ + [ThiS protein]  (cytosol)
   Genes: 868179.3.5069.peg

15. thiazole phosphate synthesis
   ATP + L-cysteine + 1-deoxy-D-xylulose 5-phosphate + L-tyrosine -> 4-Hydroxy-benzyl alcohol + 4-Methyl-5-(2-phosphoethyl)-thiazole + L-alanine + AMP + CO2 + H2O + H+ + Diphosphate  (cytosol)
   Genes: unknown genes and BE89_RS02170 and (BE89_RS02175 or WP_001166230.1) and BE89_RS02180

Genes: BE89_RS02160, 868179.3.5073_16.peg, 868179.3.5069.peg, WP_001195587.1, BE89_RS12605, BE89_RS12610, 868179.3.2777_18.peg, 868179.3.465_21.peg, BE89_RS02170, BE89_RS02175, WP_001166230.1, BE89_RS02180, WP_001116556.1, BE89_RS18825, BE89_RS21205, WP_000766899.1, WP_001237072.1, BE89_RS22625, WP_000742089.1, BE89_RS02165, 868179.3.5072_5.peg

Subsystem: Thiamine metabolism